One subsystem of AGORA2 Escherichia coli DEC5E, a genome-scale metabolic model of Escherichia coli DEC5E, version 2.01: 4 reactions and 8 genes.

1. geranyl-diphosphate diphosphate-lyase [(3R)-linalool-forming]
   Geranyl diphosphate + H2O <-> (3R)-Linalool + Diphosphate  (cytosol)
   Genes: WP_000424181.1 or BC00_RS21420

2. geranial:NAD+ oxidoreductase
   H2O + NAD+ + trans-Citral <-> Geranic acid + 2 H+ + NADH  (cytosol)
   Genes: WP_000799956.1 or BC00_RS07505

3. 3-hydroxy-5-methylhex-4-enoyl-CoA:NAD+ oxidoreductase
   3-Hydroxy-5-methylhex-4-enoyl-CoA + NAD+ <-> 5-Methyl-3-oxo-4-hexenoyl-CoA + H+ + NADH  (cytosol)
   Genes: BC00_RS05130 or BC00_RS13315

4. 3-hydroxy-3-(4-methylpent-3-en-1-yl)glutaryl-CoA acetate-lyase
   3-Hydroxy-3-(4-methylpent-3-en-1-yl)glutaryl-CoA <-> 7-Methyl-3-oxo-6-octenoyl-CoA + Acetate  (cytosol)
   Genes: BC00_RS08430 or WP_000224714.1

Subsystem: Geraniol degradation